# Vancomycin resistance - Alteromonas macleodii Black Sea 11
KEGG pathway amk01502
Organism: Alteromonas macleodii Black Sea 11 (Prokaryotes > Bacteria > other Gammaproteobacteria > Alteromonas)
Genes are placed on KEGG's reference pathway by orthology. The organism may not use every step.
Class: Human Diseases > Drug resistance: antimicrobial

Vancomycin (VCM) is a glycopeptide antibiotic agent that inhibits the synthesis of peptidolgycan in the production of bacterial cell walls. It is active in most Gram-positive bacteria and acts by binding to the D-Ala-D-Ala C-terminus of pentapeptide, thus blocking the addition of subunits to the peptidoglycan backbone. The resistance to VCM was first described among enterococci in the late 1980s in Europe. Subsequently, vancomycin-resistant enteococci (VRE) have been observed in many countries. The genes encoding resistance are carried on plasmids that can tranfer themselves from cell to cell and on tranponsons that can jump from plamids to the chromosome. Up to now, at least six resistance operon types are characterized, namely VanA, VanB, VanC, VanD, VanE and VanG. The VanA and VanB operons are detected on plasmids or in the chromosome, whereas the rest are found in the chromosome. In addition, Streptomyces, which is non-pathogenic, non-glycopeptide-producing actinomycete, also shows high-level resistance to VCM. In Streptomyces, novel genes (vanK and vanJ) are characterized with no counterparts found in the resistance clusters of pathogenic bacteria. The expression of vancomycin resistance pathway is induced by the VanS-VanR two component system, and D-Ala-D-Lac or D-Ala-D-Ser dipsipeptides are formed in place of D-Ala-D-Ala dipeptide. Thus, VCM cannot bind to pentadepsipeptide[D-Lac] or pentadepsipeptide[D-Ser]. The D-Ala-D-Lac variation shows high levels of resistance to VCM, especially in VanA type, wheras the D-Ala-D-Ser variation shows low levels of resistance. The modified pepidoglycan can interact with cross-linking enzymes (PBPs), thus cell wall is successfully formed.

Genes
AMBLS11_14030: D-alanine--D-alanine ligase [K01921; EC 6.3.2.4]
AMBLS11_02455: alanine racemase [K01775; EC 5.1.1.1]
AMBLS11_14060: D-alanine:D-alanine-adding enzyme [K01929; EC 6.3.2.10]
AMBLS11_14055: phospho-N-acetylmuramoyl-pentapeptide-transferase [K01000; EC 2.7.8.13]
murG (AMBLS11_14040): undecaprenyldiphospho-muramoylpentapeptide beta-N-acetylglucosaminyltransferase [K02563; EC 2.4.1.227]
